# De Novo Triacylglycerol Biosynthesis TG(20:2(11Z,14Z)/24:0/24:0) (SMP0076588, PW077604)

Organism: Bos taurus
Category: Metabolic

## Steps
1. NADH + Dihydroxyacetone phosphate + Hydrogen Ion => NAD + Glycerol 3-phosphate; catalysed by Glycerol-3-phosphate dehydrogenase [NAD(+)], cytoplasmic (GPD1)
2. Eicosadienoyl-CoA + Glycerol 3-phosphate => Coenzyme A + LPA(20:2(11Z,14Z)/0:0); catalysed by Dihydroxyacetone phosphate acyltransferase (GNPAT)
3. Transport: LPA(20:2(11Z,14Z)/0:0) [Mitochondrial Outer Membrane] => LPA(20:2(11Z,14Z)/0:0) [Endoplasmic Reticulum Membrane]
4. Tetracosanoyl-CoA + LPA(20:2(11Z,14Z)/0:0) => Coenzyme A + PA(20:2(11Z,14Z)/24:0); catalysed by 1-acyl-sn-glycerol-3-phosphate acyltransferase alpha (AGPAT1)
5. Water + PA(20:2(11Z,14Z)/24:0) => DG(20:2(11Z,14Z)/24:0/0:0) + Phosphate; catalysed by Lipin 1 (LPIN1)
6. Tetracosanoyl-CoA + DG(20:2(11Z,14Z)/24:0/0:0) => TG(20:2(11Z,14Z)/24:0/24:0) + Coenzyme A; catalysed by Diacylglycerol O-acyltransferase 1 (DGAT1)

## Linked pathways
Glycolysis via Dihydroxyacetone phosphate

## Proteins
Glycerol-3-phosphate dehydrogenase [NAD(+)], cytoplasmic (GPD1, Q5EA88); Dihydroxyacetone phosphate acyltransferase (GNPAT, A4IF87); Lipin 1 (LPIN1, E1BPE8); Diacylglycerol O-acyltransferase 1 (DGAT1, Q8MK44); 1-acyl-sn-glycerol-3-phosphate acyltransferase alpha (AGPAT1, Q95JH2)

## Metabolites
Coenzyme A; DG(20:2(11Z,14Z)/24:0/0:0); Dihydroxyacetone phosphate; Eicosadienoyl-CoA; Glycerol 3-phosphate; Hydrogen Ion; LPA(20:2(11Z,14Z)/0:0); NAD; NADH; PA(20:2(11Z,14Z)/24:0); Phosphate; TG(20:2(11Z,14Z)/24:0/24:0); Tetracosanoyl-CoA; Water

## Description
A triglyceride (TG, triacylglycerol, TAG, or triacylglyceride) is an ester derived from glycerol and three fatty acids. Triglycerides are the main constituents of body fat in humans and other animals, as well as vegetable fat. They are also present in the blood to enable the bidirectional transference of adipose fat and blood glucose from the liver, and are a major component of human skin oils (Wikipedia). De novo biosynthesis of triglycerides is also known as the phosphatidic acid pathway, and it is mainly associated with the liver and adipose tissue. All membrane-localized enzymes are coloured dark green in the image. First, dihydroxyacetone phosphate (or glycerone phosphate) from glycolysis is used by the cytosolic enzyme glycerol-3-phosphate dehydrogenase [NAD(+)] to synthesize sn-glycerol 3-phosphate. Second, the mitochondrial outer membrane enzyme glycerol-3-phosphate acyltransferase esterifies an acyl-group to the sn-1 position of sn-glycerol 3-phosphate to form 1-acyl-sn-glycerol 3-phosphate (lysophosphatidic acid or LPA). The next three steps are localized to the endoplasmic reticulum membrane. The enzyme 1-acyl-sn-glycerol-3-phosphate acyltransferase converts LPA into phosphatidic acid (1,2-diacyl-sn-glycerol 3-phosphate) by esterifying an acyl-group to the sn-2 position of the glycerol backbone. Next, magnesium-dependent phosphatidate phosphatase catalyzes the conversion of phosphatidic acid into diacylglycerol. Last, the enzyme diacylglycerol O-acyltransferase synthesizes triacylglycerol from diacylglycerol and a fatty acyl-CoA.

## References
PMID 8944226